A KEGG organism pathway
Organism: Euzebya pacifica (Prokaryotes > Bacteria > Actinomycetota > Euzebya) (part 2 of 8)
Derived from the reference map by orthology, which does not show that the pathway is active here.

## Reaction sequence 11 (genes listed for only part of it)
1) trans-Cinnamate <=> cis-3-(3-Carboxyethenyl)-3,5-cyclohexadiene-1,2-diol. trans-Cinnamate + Oxygen + NADH + H+ <=> cis-3-(3-Carboxyethenyl)-3,5-cyclohexadiene-1,2-diol + NAD+ (R06783, EC 1.14.12.19). Catalysed by 3-phenylpropionate/trans-cinnamate dioxygenase ferredoxin reductase component: DVS28_a0127, DVS28_a4259.
2) cis-3-(3-Carboxyethenyl)-3,5-cyclohexadiene-1,2-diol <=> trans-2,3-Dihydroxycinnamate. Reaction R06785. No gene is listed for this step.
3) From the substrate of step 1: trans-Cinnamate <=> trans-3-Hydroxycinnamate. Reaction R06781. No gene is listed for this step.
4) trans-3-Hydroxycinnamate <=> trans-2,3-Dihydroxycinnamate. trans-3-Hydroxycinnamate + Oxygen + NADH + H+ <=> trans-2,3-Dihydroxycinnamate + H2O + NAD+ (R06787, EC 1.14.13.127). Catalysed by 3-(3-hydroxy-phenyl)propionate hydroxylase: DVS28_a0631.
5) trans-2,3-Dihydroxycinnamate <=> 2-Hydroxy-6-ketononatrienedioate. trans-2,3-Dihydroxycinnamate + Oxygen <=> 2-Hydroxy-6-ketononatrienedioate (R06788, EC 1.13.11.16). Catalysed by 2,3-dihydroxyphenylpropionate 1,2-dioxygenase: DVS28_a1993.
6) 2-Hydroxy-6-ketononatrienedioate <=> 2-Hydroxy-2,4-pentadienoate. 2-Hydroxy-6-ketononatrienedioate + H2O <=> 2-Hydroxy-2,4-pentadienoate + Fumarate (R06789, EC 3.7.1.14). Catalysed by 2-hydroxy-6-oxonona-2,4-dienedioate hydrolase: DVS28_a1956.
7) 2-Hydroxy-2,4-pentadienoate <=> 4-Hydroxy-2-oxopentanoate. 2-Hydroxy-2,4-pentadienoate + H2O <=> 4-Hydroxy-2-oxopentanoate (R02601, EC 4.2.1.80). Catalysed by 2-keto-4-pentenoate hydratase: DVS28_a2007.
8) 4-Hydroxy-2-oxopentanoate <=> Acetaldehyde. Acetaldehyde + Pyruvate <=> 4-Hydroxy-2-oxopentanoate (R00750, EC 4.1.3.39). Catalysed by 4-hydroxy 2-oxovalerate aldolase: DVS28_a2009.
9) Acetaldehyde <=> Acetyl-CoA. Acetaldehyde + CoA + NAD+ <=> Acetyl-CoA + NADH + H+ (R00228, EC 1.2.1.10). Catalysed by acetaldehyde dehydrogenase / alcohol dehydrogenase: DVS28_a4507; acetaldehyde dehydrogenase: DVS28_a2008.

## Reaction sequence 12
1) D-Fructose 6-phosphate <=> D-Glucosamine 6-phosphate. L-Glutamine + D-Fructose 6-phosphate <=> L-Glutamate + D-Glucosamine 6-phosphate (R00768, EC 2.6.1.16). Catalysed by glutamine---fructose-6-phosphate transaminase (isomerizing): DVS28_a4417.
2) D-Glucosamine 6-phosphate <=> alpha-D-Glucosamine 1-phosphate. alpha-D-Glucosamine 1-phosphate <=> D-Glucosamine 6-phosphate (R02060, EC 5.4.2.10). Catalysed by phosphoglucosamine mutase: DVS28_a4451.
3) alpha-D-Glucosamine 1-phosphate <=> N-Acetyl-alpha-D-glucosamine 1-phosphate. Acetyl-CoA + alpha-D-Glucosamine 1-phosphate <=> CoA + N-Acetyl-alpha-D-glucosamine 1-phosphate (R05332, EC 2.3.1.157). Catalysed by bifunctional UDP-N-acetylglucosamine pyrophosphorylase / glucosamine-1-phosphate N-acetyltransferase: DVS28_a3961.
4) N-Acetyl-alpha-D-glucosamine 1-phosphate <=> UDP-N-acetyl-alpha-D-glucosamine. UTP + N-Acetyl-alpha-D-glucosamine 1-phosphate <=> Diphosphate + UDP-N-acetyl-alpha-D-glucosamine (R00416, EC 2.7.7.23). Catalysed by bifunctional UDP-N-acetylglucosamine pyrophosphorylase / glucosamine-1-phosphate N-acetyltransferase: DVS28_a3961.
5) UDP-N-acetyl-alpha-D-glucosamine <=> UDP-N-acetyl-3-(1-carboxyvinyl)-D-glucosamine. Phosphoenolpyruvate + UDP-N-acetyl-alpha-D-glucosamine <=> UDP-N-acetyl-3-(1-carboxyvinyl)-D-glucosamine + Orthophosphate (R00660, EC 2.5.1.7). Catalysed by UDP-N-acetylglucosamine 1-carboxyvinyltransferase: DVS28_a3752.
6) UDP-N-acetyl-3-(1-carboxyvinyl)-D-glucosamine <=> UDP-N-acetylmuramate. UDP-N-acetylmuramate + NAD+ <=> UDP-N-acetyl-3-(1-carboxyvinyl)-D-glucosamine + NADH + H+ (R03191, EC 1.3.1.98). Catalysed by UDP-N-acetylmuramate dehydrogenase: DVS28_a2951. Alternatively: UDP-N-acetylmuramate + NADP+ <=> UDP-N-acetyl-3-(1-carboxyvinyl)-D-glucosamine + NADPH + H+ (R03192, EC 1.3.1.98). Catalysed by UDP-N-acetylmuramate dehydrogenase: DVS28_a2951.

## Reaction sequence 13
1) Chorismate <=> Anthranilate. Chorismate + Ammonia <=> Anthranilate + Pyruvate + H2O (R00985, EC 4.1.3.27). Catalysed by anthranilate synthase component I: DVS28_a2857; anthranilate synthase component II: DVS28_a0021. Alternatively: Chorismate + L-Glutamine <=> Anthranilate + Pyruvate + L-Glutamate (R00986, EC 4.1.3.27). Catalysed by anthranilate synthase component I: DVS28_a2857; anthranilate synthase component II: DVS28_a0021.
2) Anthranilate <=> N-(5-Phospho-D-ribosyl)anthranilate. N-(5-Phospho-D-ribosyl)anthranilate + Diphosphate <=> Anthranilate + 5-Phospho-alpha-D-ribose 1-diphosphate (R01073, EC 2.4.2.18). Catalysed by anthranilate phosphoribosyltransferase: DVS28_a2288.
3) N-(5-Phospho-D-ribosyl)anthranilate <=> 1-(2-Carboxyphenylamino)-1-deoxy-D-ribulose 5-phosphate (R03509, EC 5.3.1.24). Catalysed by phosphoribosyl isomerase A: DVS28_a2870.
4) 1-(2-Carboxyphenylamino)-1-deoxy-D-ribulose 5-phosphate <=> Indoleglycerol phosphate. 1-(2-Carboxyphenylamino)-1-deoxy-D-ribulose 5-phosphate <=> Indoleglycerol phosphate + CO2 + H2O (R03508, EC 4.1.1.48). Catalysed by indole-3-glycerol phosphate synthase: DVS28_a2854.
5) Indoleglycerol phosphate <=> L-Tryptophan. L-Serine + Indoleglycerol phosphate <=> L-Tryptophan + D-Glyceraldehyde 3-phosphate + H2O (R02722, EC 4.2.1.20). Catalysed by tryptophan synthase alpha chain: DVS28_a2852; tryptophan synthase beta chain: DVS28_a2853; tryptophan synthase beta chain: DVS28_a3564.

## Reaction sequence 14
1) L-Glutamate <=> N-Acetyl-L-glutamate. Acetyl-CoA + L-Glutamate <=> CoA + N-Acetyl-L-glutamate (R00259, EC 2.3.1.1). Catalysed by glutamate N-acetyltransferase / amino-acid N-acetyltransferase: DVS28_a1841; amino-acid N-acetyltransferase: DVS28_a3181.
2) N-Acetyl-L-glutamate <=> N-Acetyl-L-glutamate 5-phosphate. ATP + N-Acetyl-L-glutamate <=> ADP + N-Acetyl-L-glutamate 5-phosphate (R02649, EC 2.7.2.8). Catalysed by acetylglutamate kinase: DVS28_a1842.
3) N-Acetyl-L-glutamate 5-phosphate <=> N-Acetyl-L-glutamate 5-semialdehyde. N-Acetyl-L-glutamate 5-semialdehyde + Orthophosphate + NADP+ <=> N-Acetyl-L-glutamate 5-phosphate + NADPH + H+ (R03443, EC 1.2.1.38). Catalysed by N-acetyl-gamma-glutamyl-phosphate reductase: DVS28_a1840.
4) N-Acetyl-L-glutamate 5-semialdehyde <=> N-Acetylornithine. N-Acetylornithine + 2-Oxoglutarate <=> N-Acetyl-L-glutamate 5-semialdehyde + L-Glutamate (R02283, EC 2.6.1.11). Catalysed by acetylornithine/N-succinyldiaminopimelate aminotransferase: DVS28_a1843.
5) N-Acetylornithine <=> L-Ornithine. N-Acetylornithine + H2O <=> Acetate + L-Ornithine (R00669, EC 3.5.1.16). Catalysed by acetylornithine deacetylase: DVS28_a1509. Alternatively: N-Acetylornithine + L-Glutamate <=> L-Ornithine + N-Acetyl-L-glutamate (R02282, EC 2.3.1.35). Catalysed by glutamate N-acetyltransferase / amino-acid N-acetyltransferase: DVS28_a1841.

## Reaction sequence 15
1) 2-Oxoglutarate + Enzyme N6-(lipoyl)lysine => [Dihydrolipoyllysine-residue succinyltransferase] S-succinyldihydrolipoyllysine. 2-Oxoglutarate + Thiamin diphosphate <=> 3-Carboxy-1-hydroxypropyl-ThPP + CO2 (R00621, EC 1.2.4.2). Catalysed by multifunctional 2-oxoglutarate metabolism enzyme: DVS28_a4411. Then: 3-Carboxy-1-hydroxypropyl-ThPP + Enzyme N6-(lipoyl)lysine <=> [Dihydrolipoyllysine-residue succinyltransferase] S-succinyldihydrolipoyllysine + Thiamin diphosphate (R03316, EC 1.2.4.2). Catalysed by multifunctional 2-oxoglutarate metabolism enzyme: DVS28_a4411. Alternatively: 2-Oxoglutarate + Enzyme N6-(lipoyl)lysine <=> [Dihydrolipoyllysine-residue succinyltransferase] S-succinyldihydrolipoyllysine + CO2 (R01700, EC 1.2.4.2). Catalysed by multifunctional 2-oxoglutarate metabolism enzyme: DVS28_a4411.
2) [Dihydrolipoyllysine-residue succinyltransferase] S-succinyldihydrolipoyllysine => Succinyl-CoA + Enzyme N6-(dihydrolipoyl)lysine. Succinyl-CoA + Enzyme N6-(dihydrolipoyl)lysine <=> CoA + [Dihydrolipoyllysine-residue succinyltransferase] S-succinyldihydrolipoyllysine (R02570, EC 2.3.1.61). Catalysed by multifunctional 2-oxoglutarate metabolism enzyme: DVS28_a4411.
3) Enzyme N6-(dihydrolipoyl)lysine <=> Enzyme N6-(lipoyl)lysine. Reaction R07618 (DVS28_a2273, DVS28_a3600), as in step 4 of reaction sequence 8.
* Alternative to steps 1-2: 2-Oxoglutarate <=> Succinyl-CoA. 2 Reduced ferredoxin + Succinyl-CoA + CO2 + 2 H+ <=> 2 Oxidized ferredoxin + 2-Oxoglutarate + CoA (R01197, EC 1.2.7.11, 1.2.7.3). Catalysed by 2-oxoglutarate/2-oxoacid ferredoxin oxidoreductase subunit alpha: DVS28_a2285; 2-oxoglutarate/2-oxoacid ferredoxin oxidoreductase subunit beta: DVS28_a2286.
4) Succinyl-CoA <=> Succinate. ATP + Succinate + CoA <=> ADP + Orthophosphate + Succinyl-CoA (R00405, EC 6.2.1.5). Catalysed by succinyl-CoA synthetase alpha subunit: DVS28_a0816; succinyl-CoA synthetase beta subunit: DVS28_a0815.
5) Succinate <=> Fumarate. Quinone + Succinate <=> Hydroquinone + Fumarate (R02164, EC 1.3.5.1). Catalysed by succinate dehydrogenase flavoprotein subunit: DVS28_a0856; succinate dehydrogenase iron-sulfur subunit: DVS28_a0857.
6) Fumarate <=> (S)-Malate. (S)-Malate <=> Fumarate + H2O (R01082, EC 4.2.1.2). Catalysed by fumarate hydratase, class II: DVS28_a3932.
7) (S)-Malate <=> Oxaloacetate. (S)-Malate + NAD+ <=> Oxaloacetate + NADH + H+ (R00342, EC 1.1.1.37). Catalysed by malate dehydrogenase: DVS28_a0830.

## Reaction sequence 16
1) L-Aspartate <=> 4-Phospho-L-aspartate. Reaction R00480 (DVS28_a0618), as in step 1 of reaction sequence 7.
2) 4-Phospho-L-aspartate <=> L-Aspartate 4-semialdehyde. Reaction R02291 (DVS28_a0619), as in step 2 of reaction sequence 7.
3) L-Aspartate 4-semialdehyde <=> L-Homoserine. L-Homoserine + NAD+ <=> L-Aspartate 4-semialdehyde + NADH + H+ (R01773, EC 1.1.1.3). Catalysed by homoserine dehydrogenase: DVS28_a3782. Alternatively: L-Homoserine + NADP+ <=> L-Aspartate 4-semialdehyde + NADPH + H+ (R01775, EC 1.1.1.3). Catalysed by homoserine dehydrogenase: DVS28_a3782.
4) L-Homoserine <=> O-Phospho-L-homoserine. ATP + L-Homoserine <=> ADP + O-Phospho-L-homoserine (R01771, EC 2.7.1.39). Catalysed by homoserine kinase: DVS28_a3781.
5) O-Phospho-L-homoserine <=> L-Threonine. O-Phospho-L-homoserine + H2O <=> L-Threonine + Orthophosphate (R01466, EC 4.2.3.1). Catalysed by threonine synthase: DVS28_a2694, DVS28_a3544, DVS28_a3813, DVS28_a4332.

## Reaction sequence 17 (genes listed for only part of it)
1) Geranylgeranyl diphosphate <=> Prephytoene diphosphate. 2 Geranylgeranyl diphosphate <=> Diphosphate + Prephytoene diphosphate (R02065, EC 2.5.1.32). Catalysed by 15-cis-phytoene synthase: DVS28_a3644.
2) Prephytoene diphosphate <=> 15-cis-Phytoene. Prephytoene diphosphate <=> Diphosphate + 15-cis-Phytoene (R04218, EC 2.5.1.32). Catalysed by 15-cis-phytoene synthase: DVS28_a3644.
3) 15-cis-Phytoene <=> 15,9'-dicis-Phytofluene. Reaction R09653. No gene is listed for this step.
4) 15,9'-dicis-Phytofluene <=> 9,15,9'-tricis-zeta-Carotene. Reaction R09654. No gene is listed for this step.
5) 9,15,9'-tricis-zeta-Carotene <=> 9,9'-dicis-zeta-Carotene. Reaction R09655. No gene is listed for this step.
6) 9,9'-dicis-zeta-Carotene <=> 7,9,9'-tricis-Neurosporene. Reaction R09656. No gene is listed for this step.
7) 7,9,9'-tricis-Neurosporene <=> 7,9,7',9'-tetracis-Lycopene. Reaction R09658. No gene is listed for this step.
8) 7,9,7',9'-tetracis-Lycopene <=> Lycopene. Reaction R07512. No gene is listed for this step.
9) From the product of step 2: 15-cis-Phytoene <=> all-trans-Phytofluene. 15-cis-Phytoene + Acceptor <=> all-trans-Phytofluene + Reduced acceptor (R09692, EC 1.3.99.28, 1.3.99.29, 1.3.99.31). Catalysed by phytoene desaturase: DVS28_a3645.
10) all-trans-Phytofluene <=> all-trans-zeta-Carotene. all-trans-Phytofluene + Acceptor <=> all-trans-zeta-Carotene + Reduced acceptor (R04787, EC 1.3.99.28, 1.3.99.29, 1.3.99.31). Catalysed by phytoene desaturase: DVS28_a3645.
11) all-trans-zeta-Carotene <=> all-trans-Neurosporene. all-trans-zeta-Carotene + Reduced acceptor + Oxygen <=> all-trans-Neurosporene + 2 H2O + Acceptor (R04798, EC 1.3.99.26, 1.3.99.28, 1.3.99.31). Catalysed by phytoene desaturase: DVS28_a3645.
12) all-trans-Neurosporene <=> Lycopene. all-trans-Neurosporene + Reduced acceptor + Oxygen <=> Lycopene + Acceptor + 2 H2O (R04800, EC 1.3.99.26, 1.3.99.31). Catalysed by phytoene desaturase: DVS28_a3645.

## Reaction sequence 18
1) Ammonia <=> L-Glutamine. ATP + L-Glutamate + Ammonia <=> ADP + Orthophosphate + L-Glutamine (R00253, EC 6.3.1.2). Catalysed by glutamine synthetase: DVS28_a2237, DVS28_a2244, DVS28_a2264.
2) L-Glutamine <=> Carbamoyl phosphate. 2 ATP + L-Glutamine + HCO3- + H2O <=> 2 ADP + Orthophosphate + L-Glutamate + Carbamoyl phosphate (R00575, EC 6.3.5.5). Catalysed by carbamoyl-phosphate synthase large subunit: DVS28_a1785; carbamoyl-phosphate synthase small subunit: DVS28_a1784.
3) Carbamoyl phosphate <=> L-Citrulline. Carbamoyl phosphate + L-Ornithine <=> Orthophosphate + L-Citrulline (R01398, EC 2.1.3.3). Catalysed by ornithine carbamoyltransferase: DVS28_a1845.
4) L-Citrulline <=> N-(L-Arginino)succinate. ATP + L-Citrulline + L-Aspartate <=> AMP + Diphosphate + N-(L-Arginino)succinate (R01954, EC 6.3.4.5). Catalysed by argininosuccinate synthase: DVS28_a4890.
5) N-(L-Arginino)succinate <=> L-Arginine. N-(L-Arginino)succinate <=> Fumarate + L-Arginine (R01086, EC 4.3.2.1). Catalysed by argininosuccinate lyase: DVS28_a1848.
6) L-Arginine <=> CO2 + Ammonia. L-Arginine + 2 H2O <=> L-Ornithine + CO2 + 2 Ammonia (R13308, EC 3.5.3.27). Catalysed by arginine dihydrolase: DVS28_a2780.

## Reaction sequence 19
1) IMP <=> Xanthosine 5'-phosphate. IMP + NAD+ + H2O <=> Xanthosine 5'-phosphate + NADH + H+ (R01130, EC 1.1.1.205). Catalysed by IMP dehydrogenase: DVS28_a0091, DVS28_a0785.
2) Xanthosine 5'-phosphate <=> GMP. ATP + Xanthosine 5'-phosphate + Ammonia <=> AMP + Diphosphate + GMP (R01230, EC 6.3.5.2). Catalysed by GMP synthase (glutamine-hydrolysing): DVS28_a0236, DVS28_a0797, DVS28_a4919. Alternatively: ATP + Xanthosine 5'-phosphate + L-Glutamine + H2O <=> AMP + Diphosphate + GMP + L-Glutamate (R01231, EC 6.3.5.2). Catalysed by GMP synthase (glutamine-hydrolysing): DVS28_a0236, DVS28_a0797, DVS28_a4919.
3) GMP <=> GDP. ATP + GMP <=> ADP + GDP (R00332, EC 2.7.4.8). Catalysed by guanylate kinase: DVS28_a1797.
4) GDP <=> GTP. ATP + GDP <=> ADP + GTP (R00330, EC 2.7.4.6). Catalysed by nucleoside-diphosphate kinase: DVS28_a1507.

## Reaction sequence 20
1) UMP <=> UDP. ATP + UMP <=> ADP + UDP (R00158, EC 2.7.4.22). Catalysed by uridylate kinase: DVS28_a3407.
2) UDP <=> UTP. ATP + UDP <=> ADP + UTP (R00156, EC 2.7.4.6). Catalysed by nucleoside-diphosphate kinase: DVS28_a1507.
3) UTP <=> CTP. ATP + UTP + Ammonia <=> ADP + Orthophosphate + CTP (R00571, EC 6.3.4.2). Catalysed by CTP synthase: DVS28_a1881. Alternatively: ATP + UTP + L-Glutamine + H2O <=> ADP + Orthophosphate + CTP + L-Glutamate (R00573, EC 6.3.4.2). Catalysed by CTP synthase: DVS28_a1881.
4) CTP <=> CDP. ATP + CDP <=> ADP + CTP (R00570, EC 2.7.4.6). Catalysed by nucleoside-diphosphate kinase: DVS28_a1507.

## Reaction sequence 21
1) L-Aspartate <=> Iminoaspartate. L-Aspartate + Oxygen <=> Iminoaspartate + Hydrogen peroxide (R00481, EC 1.4.3.16). Catalysed by L-aspartate oxidase: DVS28_a2224.
2) Iminoaspartate <=> Quinolinate. Quinolinate + 2 H2O + Orthophosphate <=> Iminoaspartate + Glycerone phosphate (R04292, EC 2.5.1.72). Catalysed by quinolinate synthase: DVS28_a2278.
3) Quinolinate <=> Nicotinate D-ribonucleotide. Nicotinate D-ribonucleotide + Diphosphate + CO2 <=> Quinolinate + 5-Phospho-alpha-D-ribose 1-diphosphate (R03348, EC 2.4.2.19). Catalysed by nicotinate-nucleotide pyrophosphorylase (carboxylating): DVS28_a4100.
4) Nicotinate D-ribonucleotide <=> Deamino-NAD+. ATP + Nicotinate D-ribonucleotide <=> Diphosphate + Deamino-NAD+ (R03005, EC 2.7.7.1, 2.7.7.18). Catalysed by nicotinate-nucleotide adenylyltransferase: DVS28_a1590; HTH-type transcriptional regulator, transcriptional repressor of NAD biosynthesis genes: DVS28_a1903.
5) Deamino-NAD+ <=> NAD+. ATP + Deamino-NAD+ + L-Glutamine + H2O <=> AMP + Diphosphate + NAD+ + L-Glutamate (R00257, EC 6.3.5.1). Catalysed by NAD+ synthase (glutamine-hydrolysing): DVS28_a4134, DVS28_b0373.

## Reaction sequence 22
1) L-Valine <=> 3-Methyl-2-oxobutanoic acid. Reaction R01214 (DVS28_a0734, DVS28_a2344, DVS28_a3495), as in step 5 of reaction sequence 3.
2) 3-Methyl-2-oxobutanoic acid <=> 2-Dehydropantoate. 5,10-Methylenetetrahydrofolate + 3-Methyl-2-oxobutanoic acid + H2O <=> Tetrahydrofolate + 2-Dehydropantoate (R01226, EC 2.1.2.11). Catalysed by 3-methyl-2-oxobutanoate hydroxymethyltransferase: DVS28_a2231.
3) 2-Dehydropantoate <=> (R)-Pantoate. (R)-Pantoate + NADP+ <=> 2-Dehydropantoate + NADPH + H+ (R02472, EC 1.1.1.169). Catalysed by 2-dehydropantoate 2-reductase: DVS28_a2679, DVS28_a4228, DVS28_a4229.
4) New starting compound: L-Aspartate <=> beta-Alanine. L-Aspartate <=> beta-Alanine + CO2 (R00489, EC 4.1.1.11). Catalysed by aspartate 1-decarboxylase: DVS28_a4101.
5) (R)-Pantoate + beta-Alanine <=> Pantothenate. ATP + (R)-Pantoate + beta-Alanine <=> AMP + Diphosphate + Pantothenate (R02473, EC 6.3.2.1). Catalysed by pantoate--beta-alanine ligase: DVS28_a4102.

## Reaction sequence 23
1) Pantothenate <=> D-4'-Phosphopantothenate. ATP + Pantothenate <=> ADP + D-4'-Phosphopantothenate (R03018, EC 2.7.1.33). Catalysed by type III pantothenate kinase: DVS28_a4099.
2) D-4'-Phosphopantothenate <=> (R)-4'-Phosphopantothenoyl-L-cysteine. CTP + D-4'-Phosphopantothenate + L-Cysteine <=> CMP + Diphosphate + (R)-4'-Phosphopantothenoyl-L-cysteine (R04231, EC 6.3.2.5). Catalysed by phosphopantothenoylcysteine decarboxylase / phosphopantothenate---cysteine ligase: DVS28_a1799.
3) (R)-4'-Phosphopantothenoyl-L-cysteine <=> Pantetheine 4'-phosphate. (R)-4'-Phosphopantothenoyl-L-cysteine <=> Pantetheine 4'-phosphate + CO2 (R03269, EC 4.1.1.36). Catalysed by phosphopantothenoylcysteine decarboxylase / phosphopantothenate---cysteine ligase: DVS28_a1799.
4) Pantetheine 4'-phosphate <=> Dephospho-CoA. ATP + Pantetheine 4'-phosphate <=> Diphosphate + Dephospho-CoA (R03035, EC 2.7.7.3). Catalysed by pantetheine-phosphate adenylyltransferase: DVS28_a1071, DVS28_a3458.
5) Dephospho-CoA <=> CoA. ATP + Dephospho-CoA <=> ADP + CoA (R00130, EC 2.7.1.24). Catalysed by dephospho-CoA kinase: DVS28_a2379.

## Reaction sequence 24
1) L-Methionine <=> S-Adenosyl-L-methionine. Orthophosphate + Diphosphate + S-Adenosyl-L-methionine <=> ATP + L-Methionine + H2O (R00177, EC 2.5.1.6). Catalysed by S-adenosylmethionine synthetase: DVS28_a1800.
2) S-Adenosyl-L-methionine <=> S-Adenosyl-L-homocysteine. S-Adenosyl-L-methionine + DNA cytosine <=> S-Adenosyl-L-homocysteine + 5-Methylcytosine in DNA (R04858, EC 2.1.1.37). Catalysed by DNA (cytosine-5)-methyltransferase 1: DVS28_a1244, DVS28_a1245, DVS28_b0120, DVS28_b0171, DVS28_b0300, DVS28_b0440, DVS28_b0515, DVS28_b0543, DVS28_b0554.
3) S-Adenosyl-L-homocysteine <=> L-Homocysteine. S-Adenosyl-L-homocysteine + H2O <=> Adenosine + L-Homocysteine (R00192, EC 3.13.2.1). Catalysed by adenosylhomocysteinase: DVS28_a0832.
4) L-Serine + L-Homocysteine <=> L-Cystathionine. L-Serine + L-Homocysteine <=> L-Cystathionine + H2O (R01290, EC 4.2.1.22). Catalysed by cystathionine beta-synthase: DVS28_a1563.

## Reaction sequence 25
1) IMP <=> N6-(1,2-Dicarboxyethyl)-AMP. GTP + IMP + L-Aspartate <=> GDP + Orthophosphate + N6-(1,2-Dicarboxyethyl)-AMP (R01135, EC 6.3.4.4). Catalysed by adenylosuccinate synthase: DVS28_a4739.
2) N6-(1,2-Dicarboxyethyl)-AMP <=> AMP. N6-(1,2-Dicarboxyethyl)-AMP <=> Fumarate + AMP (R01083, EC 4.3.2.2). Catalysed by adenylosuccinate lyase: DVS28_a4755.
3) AMP <=> ADP. ATP + AMP <=> 2 ADP (R00127, EC 2.7.4.3). Catalysed by adenylate kinase: DVS28_a4464.
4) ADP <=> ATP. ATP + NDP <=> ADP + Nucleoside triphosphate (R00331, EC 2.7.4.6). Catalysed by nucleoside-diphosphate kinase: DVS28_a1507.

## Reaction sequence 26
1) Sulfate <=> Adenylyl sulfate. ATP + Sulfate <=> Diphosphate + Adenylyl sulfate (R00529, EC 2.7.7.4). Catalysed by bifunctional enzyme CysN/CysC: DVS28_a3525; sulfate adenylyltransferase subunit 2: DVS28_a3522; sulfate adenylyltransferase: DVS28_a0781.
2) Adenylyl sulfate <=> 3'-Phosphoadenylyl sulfate. ATP + Adenylyl sulfate <=> ADP + 3'-Phosphoadenylyl sulfate (R00509, EC 2.7.1.25). Catalysed by bifunctional enzyme CysN/CysC: DVS28_a3525.
3) 3'-Phosphoadenylyl sulfate <=> Sulfite. Thioredoxin + 3'-Phosphoadenylyl sulfate <=> Thioredoxin disulfide + Sulfite + Adenosine 3',5'-bisphosphate (R02021, EC 1.8.4.8). Catalysed by phosphoadenosine phosphosulfate reductase: DVS28_a4794.
4) Sulfite <=> Hydrogen sulfide. Hydrogen sulfide + 6 Oxidized ferredoxin + 3 H2O <=> Sulfite + 6 Reduced ferredoxin + 6 H+ (R00859, EC 1.8.7.1). Catalysed by sulfite reductase (ferredoxin): DVS28_a3946.

## Reaction sequence 27
1) Glycine + Lipoylprotein <=> [Protein]-S8-aminomethyldihydrolipoyllysine + CO2 (R03425, EC 1.4.4.2). Catalysed by glycine cleavage system P protein (glycine dehydrogenase): DVS28_a3023.
2) [Protein]-S8-aminomethyldihydrolipoyllysine + Tetrahydrofolate <=> Dihydrolipoylprotein + 5,10-Methylenetetrahydrofolate + Ammonia (R04125, EC 2.1.2.10). Catalysed by glycine cleavage system T protein (aminomethyltransferase): DVS28_a2274.
3) Dihydrolipoylprotein <=> Lipoylprotein. Dihydrolipoylprotein + NAD+ <=> Lipoylprotein + NADH + H+ (R03815, EC 1.8.1.4). Catalysed by dihydrolipoyl dehydrogenase: DVS28_a2273, DVS28_a3600.
4) From the substrate of step 2: Glycine + Tetrahydrofolate <=> Ammonia + 5,10-Methylenetetrahydrofolate. Glycine + Tetrahydrofolate + NAD+ <=> 5,10-Methylenetetrahydrofolate + Ammonia + CO2 + NADH + H+ (R01221, EC 1.4.1.27). Catalysed by glycine cleavage system P protein (glycine dehydrogenase): DVS28_a3023; dihydrolipoyl dehydrogenase: DVS28_a2273, DVS28_a3600; glycine cleavage system T protein (aminomethyltransferase): DVS28_a2274.

## Reaction sequence 28
1) D-Galactose <=> alpha-D-Galactose (R10619, EC 5.1.3.3). Catalysed by aldose 1-epimerase: DVS28_a1665.
2) alpha-D-Galactose <=> alpha-D-Galactose 1-phosphate. ATP + alpha-D-Galactose <=> ADP + alpha-D-Galactose 1-phosphate (R01092, EC 2.7.1.6). Catalysed by galactokinase: DVS28_a1666.
3) alpha-D-Galactose 1-phosphate + UDP-glucose <=> UDP-alpha-D-galactose + D-Glucose 1-phosphate. UDP-glucose + alpha-D-Galactose 1-phosphate <=> D-Glucose 1-phosphate + UDP-alpha-D-galactose (R00955, EC 2.7.7.12). Catalysed by UDPglucose--hexose-1-phosphate uridylyltransferase: DVS28_a1670.
4) UDP-alpha-D-galactose <=> UDP-glucose. UDP-glucose <=> UDP-alpha-D-galactose (R00291, EC 5.1.3.2). Catalysed by UDP-glucose 4-epimerase: DVS28_a0096, DVS28_a1715, DVS28_a1739, DVS28_a4369, DVS28_a4769.

## Reaction sequence 29
1) 3-Methyl-2-oxobutanoic acid + Acetyl-CoA <=> alpha-Isopropylmalate. alpha-Isopropylmalate + CoA <=> Acetyl-CoA + 3-Methyl-2-oxobutanoic acid + H2O (R01213, EC 2.3.3.13). Catalysed by 2-isopropylmalate synthase: DVS28_a3487, DVS28_a3532.
2) alpha-Isopropylmalate => (2R,3S)-3-Isopropylmalate. alpha-Isopropylmalate <=> 2-Isopropylmaleate + H2O (R03968, EC 4.2.1.33). Catalysed by 3-isopropylmalate/(R)-2-methylmalate dehydratase large subunit: DVS28_a3520; 3-isopropylmalate/(R)-2-methylmalate dehydratase small subunit: DVS28_a3519. Then: (2R,3S)-3-Isopropylmalate <=> 2-Isopropylmaleate + H2O (R04001, EC 4.2.1.33). Catalysed by 3-isopropylmalate/(R)-2-methylmalate dehydratase large subunit: DVS28_a3520; 3-isopropylmalate/(R)-2-methylmalate dehydratase small subunit: DVS28_a3519.
3) (2R,3S)-3-Isopropylmalate <=> 4-Methyl-2-oxopentanoate. (2R,3S)-3-Isopropylmalate + NAD+ <=> (2S)-2-Isopropyl-3-oxosuccinate + NADH + H+ (R04426, EC 1.1.1.85). Catalysed by 3-isopropylmalate dehydrogenase: DVS28_a3496, DVS28_a4898. Then: 4-Methyl-2-oxopentanoate + CO2 <=> (2S)-2-Isopropyl-3-oxosuccinate (R01652). Non-enzymatic.

## Reaction sequence 30
1) Pyruvate + Thiamin diphosphate => 2-(alpha-Hydroxyethyl)thiamine diphosphate. Pyruvate + Thiamin diphosphate <=> 2-(alpha-Hydroxyethyl)thiamine diphosphate + CO2 (R00014, EC 1.2.4.1, 2.2.1.6). Catalysed by pyruvate dehydrogenase E1 component: DVS28_a0558, DVS28_a2769; acetolactate synthase I/II/III large subunit: DVS28_a0086, DVS28_a1975, DVS28_a2120, DVS28_a2840, DVS28_a3639, DVS28_a4232; acetolactate synthase I/III small subunit: DVS28_a3638.
2) 2-(alpha-Hydroxyethyl)thiamine diphosphate + Enzyme N6-(lipoyl)lysine <=> [Dihydrolipoyllysine-residue acetyltransferase] S-acetyldihydrolipoyllysine + Thiamin diphosphate (R03270, EC 1.2.4.1). Catalysed by pyruvate dehydrogenase E1 component: DVS28_a0558, DVS28_a2769.
3) [Dihydrolipoyllysine-residue acetyltransferase] S-acetyldihydrolipoyllysine => Acetyl-CoA + Enzyme N6-(dihydrolipoyl)lysine. Acetyl-CoA + Enzyme N6-(dihydrolipoyl)lysine <=> CoA + [Dihydrolipoyllysine-residue acetyltransferase] S-acetyldihydrolipoyllysine (R02569, EC 2.3.1.12). Catalysed by pyruvate dehydrogenase E2 component (dihydrolipoyllysine-residue acetyltransferase): DVS28_a2272.
* Alternative to steps 1-3: Pyruvate <=> Acetyl-CoA. Pyruvate + CoA + NAD+ <=> Acetyl-CoA + CO2 + NADH + H+ (R00209, EC 1.2.1.104). Catalysed by pyruvate dehydrogenase E1 component: DVS28_a0558, DVS28_a2769; dihydrolipoyl dehydrogenase: DVS28_a2273, DVS28_a3600; pyruvate dehydrogenase E2 component (dihydrolipoyllysine-residue acetyltransferase): DVS28_a2272. Alternatively: 2 Reduced ferredoxin + Acetyl-CoA + CO2 + 2 H+ <=> 2 Oxidized ferredoxin + Pyruvate + CoA (R01196, EC 1.2.7.1, 1.2.7.11). Catalysed by 2-oxoglutarate/2-oxoacid ferredoxin oxidoreductase subunit alpha: DVS28_a2285; 2-oxoglutarate/2-oxoacid ferredoxin oxidoreductase subunit beta: DVS28_a2286; pyruvate-ferredoxin/flavodoxin oxidoreductase: DVS28_a1306. Alternatively: Pyruvate + CoA + Oxidized flavodoxin <=> Acetyl-CoA + CO2 + Reduced flavodoxin (R10866, EC 1.2.8.1). Catalysed by pyruvate-ferredoxin/flavodoxin oxidoreductase: DVS28_a1306.
4) Enzyme N6-(dihydrolipoyl)lysine <=> Enzyme N6-(lipoyl)lysine. Reaction R07618 (DVS28_a2273, DVS28_a3600), as in step 4 of reaction sequence 8.

## Reaction sequence 31
1) D-Glucose 1-phosphate <=> dTDP-glucose. dTTP + D-Glucose 1-phosphate <=> Diphosphate + dTDP-glucose (R02328, EC 2.7.7.24). Catalysed by glucose-1-phosphate thymidylyltransferase: DVS28_a0947.
2) dTDP-glucose <=> dTDP-4-oxo-6-deoxy-D-glucose. dTDP-glucose <=> dTDP-4-oxo-6-deoxy-D-glucose + H2O (R06513, EC 4.2.1.46). Catalysed by dTDP-glucose 4,6-dehydratase: DVS28_a0950, DVS28_a0959.
3) dTDP-4-oxo-6-deoxy-D-glucose <=> dTDP-4-dehydro-beta-L-rhamnose (R06514, EC 5.1.3.13). Catalysed by dTDP-4-dehydrorhamnose 3,5-epimerase: DVS28_a0779, DVS28_a3885.
4) dTDP-4-dehydro-beta-L-rhamnose <=> dTDP-L-rhamnose. dTDP-L-rhamnose + NADP+ <=> dTDP-4-dehydro-beta-L-rhamnose + NADPH + H+ (R02777, EC 1.1.1.133). Catalysed by dTDP-4-dehydrorhamnose reductase: DVS28_a0951.

## Reaction sequence 32 (genes listed for only part of it)
1) D-Glucose 1-phosphate <=> UDP-glucose. UTP + D-Glucose 1-phosphate <=> Diphosphate + UDP-glucose (R00289, EC 2.7.7.9). Catalysed by UTP--glucose-1-phosphate uridylyltransferase: DVS28_a3990.
2) UDP-glucose <=> Amylose. UDP-glucose + Amylose <=> UDP + Amylose (R00292, EC 2.4.1.11). Catalysed by glycogen synthase: DVS28_a2254, DVS28_a2342.
3) From the substrate of step 1: D-Glucose 1-phosphate <=> ADP-glucose. ATP + D-Glucose 1-phosphate <=> Diphosphate + ADP-glucose (R00948, EC 2.7.7.27). Catalysed by glucose-1-phosphate adenylyltransferase: DVS28_a2726.
4) ADP-glucose <=> Amylose. Reaction R02421. No gene is listed for this step.
5) Amylose <=> Starch (R02110, EC 2.4.1.18). Catalysed by 1,4-alpha-glucan branching enzyme: DVS28_a2851; 1,4-alpha-glucan branching enzyme: DVS28_a3696.

## Reaction sequence 33
1) Octanoyl-[acp] <=> [Lipoyl-carrier protein E2]-N6-octanoyl-L-lysine. Octanoyl-[acp] + Lipoyl-carrier protein E2 <=> [Lipoyl-carrier protein E2]-N6-octanoyl-L-lysine + Acyl-carrier protein (R12427, EC 2.3.1.181). Catalysed by lipoyl(octanoyl) transferase: DVS28_a2270.
2) [Lipoyl-carrier protein E2]-N6-octanoyl-L-lysine <=> Enzyme N6-(dihydrolipoyl)lysine. [Lipoyl-carrier protein E2]-N6-octanoyl-L-lysine + [Fe-S] cluster scaffold protein carrying a [4Fe-4S]2+ cluster + 2 S-Adenosyl-L-methionine + 2 Reduced [2Fe-2S] ferredoxin + 8 H+ <=> Enzyme N6-(dihydrolipoyl)lysine + [Fe-S] cluster scaffold protein + 2 Hydrogen sulfide + 4 Fe2+ + 2 L-Methionine + 2 5'-Deoxyadenosine + 2 Oxidized [2Fe-2S] ferredoxin (R12423, EC 2.8.1.8). Catalysed by lipoyl synthase: DVS28_a2269.
3) From the substrate of step 1: Octanoyl-[acp] <=> [Glycine cleavage system H]-N6-octanoyl-L-lysine. Octanoyl-[acp] + Glycine cleavage system H <=> [Glycine cleavage system H]-N6-octanoyl-L-lysine + Acyl-carrier protein (R12428, EC 2.3.1.181). Catalysed by lipoyl(octanoyl) transferase: DVS28_a2270.
4) [Glycine cleavage system H]-N6-octanoyl-L-lysine <=> Dihydrolipoylprotein. [Glycine cleavage system H]-N6-octanoyl-L-lysine + [Fe-S] cluster scaffold protein carrying a [4Fe-4S]2+ cluster + 2 S-Adenosyl-L-methionine + 2 Reduced [2Fe-2S] ferredoxin + 8 H+ <=> Dihydrolipoylprotein + [Fe-S] cluster scaffold protein + 2 Hydrogen sulfide + 4 Fe2+ + 2 L-Methionine + 2 5'-Deoxyadenosine + 2 Oxidized [2Fe-2S] ferredoxin (R12424, EC 2.8.1.8). Catalysed by lipoyl synthase: DVS28_a2269.

## Reaction sequence 34
1) 3-Phospho-D-glycerate <=> 3-Phosphonooxypyruvate. 3-Phospho-D-glycerate + NAD+ <=> 3-Phosphonooxypyruvate + NADH + H+ (R01513, EC 1.1.1.95). Catalysed by D-3-phosphoglycerate dehydrogenase / 2-oxoglutarate reductase: DVS28_a3633.
2) 3-Phosphonooxypyruvate <=> O-Phospho-L-serine. O-Phospho-L-serine + 2-Oxoglutarate <=> 3-Phosphonooxypyruvate + L-Glutamate (R04173, EC 2.6.1.52). Catalysed by phosphoserine aminotransferase: DVS28_a2965.

The pathway described above: Metabolic pathways - Euzebya pacifica
KEGG pathway euz01100
